Saccharomyces cerevisiae S288c (matthiaskoenig/cy3sbml): Fatty acid biosynthesis
Organism: Saccharomyces cerevisiae S288C
25 reactions and 11 genes.
The model file names no subsystems; reactions are grouped by the subsystem or pathway that their identifiers have in BiGG, VMH, KEGG or MetaCyc, so a group may be only a fragment of its pathway.

- Tetradecanoyl-CoA (n-C14:0CoA) + H+ + NADPH + O2 => 2 H2O + Tetradecenoyl-CoA (n-C14:1CoA) + NADP+ in the cytosol. R Myristicoyl CoA desaturase-n C140CoA- n - C141CoA (EC 1.14.19.1), no gene assigned.
- H+ + NADPH + O2 + Octadecenoyl-CoA (n-C18:1CoA) => 2 H2O + M Octadecynoyl CoA-n - C182CoA-C39H62N7O17P3S + NADP+ in the cytosol. R Oleoyl CoA desaturase-n C181CoA- n - C182CoA, no gene assigned.
- ATP + CoA + M octadecadienoate-n - C182-C18H31O2 <=> Diphosphate + M Octadecynoyl CoA-n - C182CoA-C39H62N7O17P3S + AMP in the cytosol. R fatty acid-CoA - ligase-octadecynoate, encoded by FAA3 or FAA4 or FAA1.
- CoA + Decanoate (n-C10:0) + ATP <=> Decanoyl-CoA (n-C10:0CoA) + Diphosphate + AMP in the peroxisome/glyoxysome. R fatty acid-CoA ligase-decanoate- - peroxisomal (EC 6.2.1.3), encoded by FAA2.
- CoA + Dodecanoate (n-C12:0) + ATP <=> Dodecanoyl-CoA (n-C12:0CoA) + Diphosphate + AMP in the peroxisome/glyoxysome. R fatty acid-CoA ligase-dodecanoate- - peroxisomal (EC 6.2.1.3), encoded by FAA2.
- tetradecanoate (n-C14:0) + CoA + ATP <=> Tetradecanoyl-CoA (n-C14:0CoA) + AMP + Diphosphate in the peroxisome/glyoxysome. R fatty acid-CoA ligase-tetradecanoate- - peroxisomal, encoded by FAA2.
- CoA + tetradecenoate (n-C14:1) + ATP <=> Diphosphate + AMP + Tetradecenoyl-CoA (n-C14:1CoA) in the peroxisome/glyoxysome. R fatty acid-CoA ligase-tetradecenoate- - peroxisomal (EC 6.2.1.3), encoded by FAA2.
- Hexadecanoate (n-C16:0) + CoA + ATP <=> Palmitoyl-CoA (n-C16:0CoA) + Diphosphate + AMP in the peroxisome/glyoxysome. R fatty acid-CoA ligase-hexadecanoate- - peroxisomal (EC 6.2.1.3), encoded by FAA2.
- CoA + Hexadecenoate (n-C16:1) + ATP <=> Diphosphate + AMP + Hexadecenoyl-CoA (n-C16:1CoA) in the peroxisome/glyoxysome. R fatty acid-CoA ligase-hexadecenoate- - peroxisomal, encoded by FAA2.
- CoA + M tetracosanoate-n - C240-C24H47O2 + ATP <=> M tetracosanoyl CoA- n - C240CoA-C45H78N7O17P3S + Diphosphate + AMP in the peroxisome/glyoxysome. R fatty acid-CoA ligase-n C240- - peroxisomal, encoded by FAT1.
- M hexacosanoate-n - C260-C26H51O2 + CoA + ATP <=> M Hexacosanoyl CoA-n - C260CoA-C47H82N7O17P3S + AMP + Diphosphate in the peroxisome/glyoxysome. R fatty acid-CoA ligase-n C260- - peroxisomal, encoded by FAT1.
- octanoate (n-C8:0) + CoA + ATP <=> Octanoyl-CoA (n-C8:0CoA) + Diphosphate + AMP in the peroxisome/glyoxysome. R fatty acid-CoA ligase-octanoate- - peroxisomal (EC 6.2.1.3), encoded by FAA2.
- (S)-3-Hydroxyacyl-CoA + NAD+ <=> H+ + 3-Oxoacyl-CoA + NADH in the peroxisome/glyoxysome. HACDp (EC 1.1.1.211, 1.1.1.35), encoded by FOX2.
- 3-Oxoacyl-CoA + CoA => Acyl-CoA + Acetyl-CoA in the peroxisome/glyoxysome. KATp (EC 2.3.1.16), encoded by POT1.
- Acetyl-CoA + acyl carrier protein <=> CoA + Acetyl-ACP in the mitochondria. R Acetyl CoA ACP - transacylase (EC 2.3.1.-, 2.3.1.179, 2.3.1.180), encoded by CEM1.
- 3 Malonyl-[acyl-carrier protein] + Acetyl-ACP + 6 NADPH + 9 H+ => Octanoyl-ACP (n-C8:0ACP) + 6 NADP+ + 3 acyl carrier protein + 3 H2O + 3 CO2 in the mitochondria. R fatty acyl ACP synthase-n C80ACP- mitochondrial-lumped - reaction, encoded by OAR1 and ACP1 and CEM1 and MCT1.
- Malonyl-[acyl-carrier protein] + Octanoyl-ACP (n-C8:0ACP) + 2 NADPH + 3 H+ => 2 NADP+ + acyl carrier protein + H2O + Decanoyl-ACP (n-C10:0ACP) + CO2 in the mitochondria. R fatty acyl ACP synthase-n C100ACP- - mitochondrial, encoded by OAR1 and ACP1 and CEM1 and MCT1.
- Malonyl-[acyl-carrier protein] + 2 NADPH + 3 H+ + Decanoyl-ACP (n-C10:0ACP) => CO2 + Dodecanoyl-ACP (n-C12:0ACP) + 2 NADP+ + H2O + acyl carrier protein in the mitochondria. R fatty acyl ACP synthase-n C120ACP- - mitochondrial, encoded by OAR1 and ACP1 and CEM1 and MCT1.
- Malonyl-[acyl-carrier protein] + Dodecanoyl-ACP (n-C12:0ACP) + 2 NADPH + 3 H+ => CO2 + Myristoyl-ACP (n-C14:0ACP) + 2 NADP+ + H2O + acyl carrier protein in the mitochondria. R fatty acyl ACP synthase-n C140ACP- - mitochondrial, encoded by OAR1 and ACP1 and CEM1 and MCT1.
- Malonyl-[acyl-carrier protein] + Myristoyl-ACP (n-C14:0ACP) + 2 NADPH + 3 H+ => Palmitoyl-ACP (n-C16:0ACP) + 2 NADP+ + acyl carrier protein + H2O + CO2 in the mitochondria. R fatty acyl ACP synthase-n C160ACP- - mitochondrial, encoded by CEM1 and ACP1 and OAR1 and MCT1.
- Malonyl-[acyl-carrier protein] + Palmitoyl-ACP (n-C16:0ACP) + 2 NADPH + 3 H+ => CO2 + Octadecanoyl-ACP (n-C18:0ACP) + 2 NADP+ + H2O + acyl carrier protein in the mitochondria. R fatty acyl ACP synthase-n C180ACP- - mitochondrial, encoded by OAR1 and ACP1 and CEM1 and MCT1.
- Malonyl-[acyl-carrier protein] + Palmitoyl-ACP (n-C16:0ACP) + 3 NADPH + O2 + 4 H+ => acyl carrier protein + 3 NADP+ + 3 H2O + cis-octadec-11-enoyl-[acyl-carrier protein] (n-C18:1) + CO2 in the mitochondria. R fatty acyl ACP synthase-n C181ACP- - mitochondrial, encoded by CEM1 and ACP1 and OAR1 and MCT1.
- Malonyl-[acyl-carrier protein] + Palmitoyl-ACP (n-C16:0ACP) + 4 NADPH + 5 H+ + 2 O2 => M Octadecynoyl ACP-n - C182ACP-C29H51N2O8PRS + acyl carrier protein + 4 NADP+ + 5 H2O + CO2 in the mitochondria. R fatty acyl ACP synthase-n C182ACP- - mitochondrial, encoded by CEM1 and ACP1 and OAR1 and MCT1.
- Malonyl-[acyl-carrier protein] + Myristoyl-ACP (n-C14:0ACP) + 3 NADPH + O2 + 4 H+ => cis-hexadec-9-enoyl-[acyl-carrier protein] (n-C16:1) + acyl carrier protein + 3 NADP+ + 3 H2O + CO2 in the mitochondria. R fatty acyl ACP synthase-n C161ACP- - mitochondrial, encoded by CEM1 and ACP1 and OAR1 and MCT1.
- Malonyl-[acyl-carrier protein] + Dodecanoyl-ACP (n-C12:0ACP) + 3 NADPH + O2 + 4 H+ => CO2 + 3 NADP+ + cis-tetradec-7-enoyl-[acyl-carrier protein] (n-C14:1) + 3 H2O + acyl carrier protein in the mitochondria. R fatty acyl ACP synthase-n C141ACP- - mitochondrial, encoded by OAR1 and ACP1 and CEM1 and MCT1.

Genes: CEM1, FAA2, FAA3, FAA4, FAA1, FAT1, OAR1, ACP1, MCT1, FOX2, POT1